FSW8-bin-2_model_KBase_model (celawson87/reverseEcology): Purine metabolism
Organism: an organism or community that the file does not name
40 reactions and 29 genes.
The model file names no subsystems; reactions are grouped by the subsystem or pathway that their identifiers have in BiGG, VMH, KEGG or MetaCyc, so a group may be only a fragment of its pathway.

1. ATP:AMP phosphotransferase (rxn00097_c0), EC 2.7.4.3
   ATP + AMP + H+ ⇌ 2 ADP  (cytosol_0)
   Genes: FSW8-bin-2.genome.CDS.2537

2. 1-(5-Phospho-D-ribosyl)-5-amino-4-imidazolecarboxylate carboxy-lyase (rxn02938_c0), EC 4.1.1.21
   H+ + 5'-Phosphoribosyl-4-carboxy-5-aminoimidazole → CO2 + AIR  (cytosol_0)
   Genes: ((FSW8-bin-2.genome.CDS.2486) and (FSW8-bin-2.genome.CDS.2485)) or ((FSW8-bin-2.genome.CDS.2486)) or ((FSW8-bin-2.genome.CDS.2485))

3. 2 Formamido N1 5 phosphoribosylacetamidine cyclo ligase ADP forming (rxn02937_c0), EC 6.3.3.1
   ATP + 5'-Phosphoribosylformylglycinamidine ⇌ ADP + Phosphate + H+ + AIR  (cytosol_0)
   Genes: ((FSW8-bin-2.genome.CDS.2109)) or ((FSW8-bin-2.genome.CDS.2109))

4. Adenosine ribohydrolase (rxn00927_c0), EC 3.2.2.1, 3.2.2.7, 3.2.2.8
   H2O + Adenosine ⇌ D-Ribose + Adenine  (cytosol_0)
   Genes: FSW8-bin-2.genome.CDS.2458

5. Adenosine phosphate alpha D ribosyltransferase (rxn01138_c0), EC 2.4.2.1
   Phosphate + Adenosine ⇌ Adenine + Ribose 1-phosphate  (cytosol_0)
   Genes: FSW8-bin-2.genome.CDS.1675 or FSW8-bin-2.genome.CDS.2080

6. Deoxyadenosine:orthophosphate ribosyltransferase (rxn01859_c0), EC 2.4.2.1
   Phosphate + Deoxyadenosine ⇌ Adenine + deoxyribose-1-phosphate  (cytosol_0)
   Genes: FSW8-bin-2.genome.CDS.2080 or FSW8-bin-2.genome.CDS.1675

7. Deoxyguanosine:orthophosphate ribosyltransferase (rxn01446_c0), EC 2.4.2.1, 2.4.2.4
   Phosphate + Deoxyguanosine ⇌ Guanine + deoxyribose-1-phosphate  (cytosol_0)
   Genes: FSW8-bin-2.genome.CDS.1675 or FSW8-bin-2.genome.CDS.2080

8. guanosine phosphate alpha D ribosyltransferase (rxn01548_c0), EC 2.4.2.1, 2.4.2.15
   Phosphate + Guanosine ⇌ Guanine + Ribose 1-phosphate  (cytosol_0)
   Genes: FSW8-bin-2.genome.CDS.2080 or FSW8-bin-2.genome.CDS.1675

9. GMP diphosphate 5 phospho alpha D ribosyltransferase (rxn00915_c0), EC 2.4.2.22, 2.4.2.7, 2.4.2.8
   PRPP + Guanine → PPi + H+ + GMP  (cytosol_0)
   Genes: FSW8-bin-2.genome.CDS.1734

10. ATP GMP phosphotransferase (rxn00239_c0), EC 2.7.4.8
   ATP + H+ + GMP ⇌ ADP + GDP  (cytosol_0)
   Genes: ((FSW8-bin-2.genome.CDS.2290)) or ((FSW8-bin-2.genome.CDS.2290))

11. Guanine aminohydrolase (rxn01225_c0), EC 3.5.4.3
   H2O + H+ + Guanine → NH3 + XAN  (cytosol_0)
   Genes: FSW8-bin-2.genome.CDS.1672

12. XMP:pyrophosphate phosphoribosyltransferase (rxn01544_c0), EC 2.4.2.22, 2.4.2.8
   PRPP + XAN → PPi + H+ + XMP  (cytosol_0)
   Genes: FSW8-bin-2.genome.CDS.1734

13. Xanthosine-5'-phosphate:L-glutamine amido-ligase (AMP-forming) (rxn00917_c0), EC 6.3.5.2
   H2O + ATP + L-Glutamine + XMP → PPi + AMP + L-Glutamate + 3 H+ + GMP  (cytosol_0)
   Genes: FSW8-bin-2.genome.CDS.2511

14. IMP:NAD+ oxidoreductase (rxn00834_c0), EC 1.1.1.205
   H2O + NAD + IMP ⇌ NADH + H+ + XMP  (cytosol_0)
   Genes: FSW8-bin-2.genome.CDS.2513 or FSW8-bin-2.genome.CDS.1712

15. Xanthosine:orthophosphate ribosyltransferase (rxn01649_c0), EC 2.4.2.-, 2.4.2.1
   Phosphate + Xanthosine ⇌ XAN + Ribose 1-phosphate  (cytosol_0)
   Genes: FSW8-bin-2.genome.CDS.2080 or FSW8-bin-2.genome.CDS.1675

16. inosine phosphate alpha D ribosyltransferase (rxn01358_c0), EC 2.4.2.1, 2.4.2.15
   Phosphate + Inosine ⇌ HYXN + Ribose 1-phosphate  (cytosol_0)
   Genes: FSW8-bin-2.genome.CDS.1675 or FSW8-bin-2.genome.CDS.2080

17. IMP diphosphate phospho D ribosyltransferase (rxn00836_c0), EC 2.4.2.8
   PRPP + HYXN → PPi + H+ + IMP  (cytosol_0)
   Genes: FSW8-bin-2.genome.CDS.1734

18. IMP:L-aspartate ligase (GDP-forming) (rxn00838_c0), EC 6.3.4.4
   GTP + L-Aspartate + IMP → Phosphate + GDP + 2 H+ + Adenylosuccinate  (cytosol_0)
   Genes: FSW8-bin-2.genome.CDS.2118

19. N6 1 2 dicarboxyethylAMP AMP lyase fumarate forming (rxn00800_c0), EC 4.3.2.2
   Adenylosuccinate ⇌ AMP + Fumarate  (cytosol_0)
   Genes: ((FSW8-bin-2.genome.CDS.2116)) or ((FSW8-bin-2.genome.CDS.2116))

20. 1 5 Phosphoribosyl 5 amino 4 N succinocarboxamide imidazole AMP lyase (rxn03136_c0), EC 4.3.2.2
   SAICAR ⇌ H+ + Fumarate + AICAR  (cytosol_0)
   Genes: ((FSW8-bin-2.genome.CDS.2116)) or ((FSW8-bin-2.genome.CDS.2116))

21. 10 Formyltetrahydrofolate 5 phosphoribosyl 5 amino 4 imidazolecarboxamide formyltransferase (rxn03137_c0), EC 2.1.2.3
   10-Formyltetrahydrofolate + AICAR ⇌ Tetrahydrofolate + FAICAR  (cytosol_0)
   Genes: (FSW8-bin-2.genome.CDS.2501) and (FSW8-bin-2.genome.CDS.2501)

22. 10 Formyltetrahydrofolate 5 phosphoribosylglycinamide formyltransferase (rxn03004_c0), EC 2.1.2.2
   10-Formyltetrahydrofolate + GAR ⇌ H+ + Tetrahydrofolate + N-Formyl-GAR  (cytosol_0)
   Genes: ((FSW8-bin-2.genome.CDS.2502)) or ((FSW8-bin-2.genome.CDS.2502))

23. 5 Phosphoribosylformylglycinamide L glutamine amido ligase ADP forming (rxn03084_c0), EC 6.3.5.3
   H2O + ATP + L-Glutamine + N-Formyl-GAR → ADP + Phosphate + L-Glutamate + H+ + 5'-Phosphoribosylformylglycinamidine  (cytosol_0)
   Genes: (FSW8-bin-2.genome.CDS.2114) and (FSW8-bin-2.genome.CDS.2112) and (FSW8-bin-2.genome.CDS.2113)

24. IMP 1,2-hydrolase (decyclizing) (rxn00832_c0), EC 2.1.2.3, 3.5.4.10
   H2O + IMP ⇌ FAICAR  (cytosol_0)
   Genes: (FSW8-bin-2.genome.CDS.2501) and (FSW8-bin-2.genome.CDS.2501)

25. Deoxyinosine:orthophosphate ribosyltransferase (rxn01985_c0), EC 2.4.2.1, 2.4.2.4
   Phosphate + Deoxyinosine ⇌ HYXN + deoxyribose-1-phosphate  (cytosol_0)
   Genes: FSW8-bin-2.genome.CDS.2080 or FSW8-bin-2.genome.CDS.1675

26. 5 phosphoribosylamine diphosphate phospho alpha D ribosyltransferase glutamate amidating (rxn00790_c0), EC 2.4.2.14
   H2O + L-Glutamine + PRPP → PPi + L-Glutamate + H+ + 5-Phosphoribosylamine  (cytosol_0)
   Genes: ((FSW8-bin-2.genome.CDS.2110)) or ((FSW8-bin-2.genome.CDS.2339))

27. 5-Phospho-D-ribosylamine:glycine ligase (ADP-forming) (rxn02895_c0), EC 6.3.4.13
   ATP + Glycine + 5-Phosphoribosylamine → ADP + Phosphate + H+ + GAR  (cytosol_0)
   Genes: FSW8-bin-2.genome.CDS.2117

28. ATP GDP phosphotransferase (rxn00237_c0), EC 2.7.4.6
   ATP + GDP ⇌ ADP + GTP  (cytosol_0)
   Genes: FSW8-bin-2.genome.CDS.1933

29. ATP:(d)GMP phosphotransferase (rxn01509_c0), EC 2.7.4.12, 2.7.4.8
   ATP + H+ + dGMP ⇌ ADP + dGDP  (cytosol_0)
   Genes: ((FSW8-bin-2.genome.CDS.2290)) or ((FSW8-bin-2.genome.CDS.2290))

30. ATP dGDP phosphotransferase (rxn01353_c0), EC 2.7.4.6
   ATP + dGDP ⇌ ADP + dGTP  (cytosol_0)
   Genes: FSW8-bin-2.genome.CDS.1933

31. 1 5 Phosphoribosyl 5 amino 4 carboxyimidazole L aspartate ligase ADP forming (rxn03147_c0), EC 6.3.2.6
   ATP + L-Aspartate + 5'-Phosphoribosyl-4-carboxy-5-aminoimidazole → ADP + Phosphate + H+ + SAICAR  (cytosol_0)
   Genes: ((FSW8-bin-2.genome.CDS.2115)) or ((FSW8-bin-2.genome.CDS.2109))

32. ATP IDP phosphotransferase (rxn00515_c0), EC 2.7.4.6
   ATP + IDP ⇌ ADP + ITP  (cytosol_0)
   Genes: FSW8-bin-2.genome.CDS.1933

33. ATP GTP 3 diphosphotransferase (rxn00303_c0), EC 2.7.6.5
   ATP + GTP ⇌ AMP + 2 H+ + Guanosine 5'-triphosphate,3'-diphosphate  (cytosol_0)
   Genes: FSW8-bin-2.genome.CDS.2315

34. ATP dAMP phosphotransferase (rxn01127_c0), EC 2.7.4.11, 2.7.4.3
   ATP + H+ + dAMP ⇌ ADP + dADP  (cytosol_0)
   Genes: FSW8-bin-2.genome.CDS.2537

35. ATP dADP phosphotransferase (rxn00839_c0), EC 2.7.4.6
   ATP + dADP ⇌ ADP + dATP  (cytosol_0)
   Genes: FSW8-bin-2.genome.CDS.1933

36. ATP:adenosine 5'-phosphotransferase (rxn00134_c0), EC 2.7.1.20, 2.7.1.74
   ATP + Adenosine ⇌ ADP + AMP + H+  (cytosol_0)
   Genes: ((FSW8-bin-2.genome.CDS.2349)) or ((FSW8-bin-2.genome.CDS.1560))

37. 5-Hydroxyisourate amidohydrolase (rxn04453_c0), EC 3.5.2.17
   H2O + 5-Hydroxyisourate → H+ + 5-Hydroxy-2-oxo-4-ureido-2,5-dihydro-1H-imidazole-5-carboxylate  (cytosol_0)
   Genes: FSW8-bin-2.genome.CDS.2296

38. rxn04457 (rxn04457_c0)
   5-Hydroxy-2-oxo-4-ureido-2,5-dihydro-1H-imidazole-5-carboxylate → CO2 + (R)-Allantoin  (cytosol_0)
   Genes: unknown gene

39. Deoxyadenosine aminohydrolase (rxn01858_c0), EC 3.5.4.4
   H2O + H+ + Deoxyadenosine → NH3 + Deoxyinosine  (cytosol_0)
   Genes: FSW8-bin-2.genome.CDS.1672

40. Adenosine aminohydrolase (rxn01137_c0), EC 3.5.4.4
   H2O + H+ + Adenosine → NH3 + Inosine  (cytosol_0)
   Genes: FSW8-bin-2.genome.CDS.1672